beta-Alanine metabolism in an organism or community that the file does not name
Subsystem of gapfilled_cpd00016_c0 (C-CoMP-STC/GEM-mit1002), a genome-scale metabolic model of an organism or community that the file does not name. It holds 5 reactions and 4 genes.
The model file names no subsystems; reactions are grouped by the subsystem or pathway that their identifiers have in BiGG, VMH, KEGG or MetaCyc, so a group may be only a fragment of its pathway.

1. 3-Oxopropanoate:NAD+ oxidoreductase (decarboxylating, CoA-acetylating) (rxn00501_c0), EC 1.2.1.18, 1.2.1.27
   NAD + CoA + 3-Oxopropanoate <=> NADH + CO2 + Acetyl-CoA  (cytosol)
   Genes: 3217

2. 3-aminopropanal:NAD+ oxidoreductase (rxn00653_c0), EC 1.2.1.-, 1.2.1.19, 1.2.1.3
   NADH + 2 H+ + beta-Alanine <=> H2O + NAD + 3-Aminopropanal  (cytosol)
   Genes: 517 or 3212

3. (R)-Pantoate:beta-alanine ligase (AMP-forming) (rxn01791_c0), EC 6.3.2.1
   ATP + beta-Alanine + Pantoate => PPi + AMP + 2 H+ + PAN  (cytosol)
   Genes: 3574

4. beta-alanine:2-oxoglutarate aminotransferase (rxn00657_c0), EC 2.6.1.19, 2.6.1.55
   2-Oxoglutarate + beta-Alanine <=> L-Glutamate + 3-Oxopropanoate  (cytosol)

5. L-Alanine:3-oxopropanoate aminotransferase (rxn00656_c0), EC 2.6.1.18
   L-Alanine + 3-Oxopropanoate <=> Pyruvate + beta-Alanine  (cytosol)

Genes: 3217, 517, 3212, 3574